Organism: Saccharomyces cerevisiae
Category: Metabolic

Reactions:
1. Hydrogen Ion + Glycerone phosphate + NADPH => NADP + Glycerol 3-phosphate
2. (2E)-Hexadecenoyl-CoA + Glycerol 3-phosphate => Coenzyme A + 1-palmitoylglycerol 3-phosphate; catalyst: Glycerol-3-phosphate O-acyltransferase (GPT2, SCT1)
3. Palmityl-CoA + 1-palmitoylglycerol 3-phosphate => Coenzyme A + PA(14:1(9Z)/16:1(9Z)); catalyst: oleoyl-CoA: lysophosphatidate acyltransferase (LOA1, ALE1, TGL4, SLC1, TGL5)
4. Transport: PA(14:1(9Z)/16:1(9Z)) [Mitochondrial Outer Membrane] => PA(14:1(9Z)/16:1(9Z)) [Inner Membrane]; transporter: Ups1/Mdm35p heterodimer (UPS1, MDM35)
5. Transport: PA(14:1(9Z)/16:1(9Z)) [Endoplasmic Reticulum] => PA(14:1(9Z)/16:1(9Z)) [Mitochondrial Outer Membrane]; transporter: ERMES COMPLEX (MMM1, MDM12, MDM10, MDM34)
6. PA(14:1(9Z)/16:1(9Z)) + Cytidine triphosphate + Hydrogen Ion => CDP-DG(14:1(9Z)/16:1(9Z)) + Pyrophosphate; catalyst: Phosphatidate cytidylyltransferase (CDS1, TAM41); EC 2.7.7.41
7. CDP-DG(14:1(9Z)/16:1(9Z)) + Glycerol 3-phosphate => PGP(14:1(9Z)/16:1(9Z)) + Cytidine monophosphate + Hydrogen Ion; catalyst: CDP-diacylglycerol--glycerol-3-phosphate 3-phosphatidyltransferase (PGS1); EC 2.7.8.5
8. PGP(14:1(9Z)/16:1(9Z)) + Water => PG(14:1(9Z)/16:1(9Z)) + Phosphate; catalyst: Phosphatidylglycerophosphatase GEP4, mitochondrial (GEP4); EC 3.1.3.27
9. PG(14:1(9Z)/16:1(9Z)) + CDP-DG(16:1(9Z)/26:0) => Cytidine monophosphate + Hydrogen Ion + CL(14:1(9Z)/16:1(9Z)/16:1(9Z)/26:0); catalyst: Cardiolipin synthase (CMP-forming) (CRD1); EC 2.7.8.41
10. CL(14:1(9Z)/16:1(9Z)/16:1(9Z)/26:0) => CL(14:1(9Z)/16:1(9Z)/16:1(9Z)/26:0) (the change is not specified)
11. CL(14:1(9Z)/16:1(9Z)/16:1(9Z)/26:0) => 1-MLCL(0:0/16:0/16:0/16:0); catalyst: lipase Cldp1 (CENPK1137D_3078)
12. 1-MLCL(0:0/16:0/16:0/16:0) => 2-MLCL(16:0/16:0/16:0/0:0)
13. 2-MLCL(16:0/16:0/16:0/0:0) => 2-MLCL(16:0/16:0/16:0/0:0) (the change is not specified)
14. 2-MLCL(16:0/16:0/16:0/0:0) => CL(14:1(9Z)/16:1(9Z)/16:1(9Z)/26:0); catalyst: transacylase Taz1p (CENPK1137D_1833)

Proteins:
Glycerol-3-phosphate O-acyltransferase 2 (GPT2, P36148); Glycerol-3-phosphate O-acyltransferase 1 (SCT1, P32784); acyl-CoA:lyso-phospholipid acyltransferase (ALE1, Q08548); Probable 1-acyl-sn-glycerol-3-phosphate acyltransferase (SLC1, P33333); Lipase 4 (TGL4, P36165); Lysophosphatidic acid:oleoyl-CoA acyltransferase 1 (LOA1, Q06508); Lipase 5 (TGL5, Q12043); CDP-diacylglycerol--glycerol-3-phosphate 3-phosphatidyltransferase (PGS1, P25578); Phosphatidate cytidylyltransferase, mitochondrial (TAM41, P53230); Phosphatidylglycerophosphatase GEP4, mitochondrial (GEP4, P38812); Protein UPS1, mitochondrial (UPS1, Q05776); Mitochondrial distribution and morphology protein 34 (MDM34, P53083); Phosphatidate cytidylyltransferase (CDS1, P38221); Mitochondrial distribution and morphology protein 35 (MDM35, O60200); Maintenance of mitochondrial morphology protein 1 (MMM1, P41800); Mitochondrial distribution and morphology protein 10 (MDM10, P18409); Mitochondrial distribution and morphology protein 12 (MDM12, Q92328); Cardiolipin synthase (CMP-forming) (CRD1, Q07560); lipase Cldp1 (CENPK1137D_3078, N1P9W4); transacylase Taz1p (CENPK1137D_1833, N1NWI7)

Metabolites:
(2E)-Hexadecenoyl-CoA; 1-MLCL(0:0/16:0/16:0/16:0); 1-palmitoylglycerol 3-phosphate; 2-MLCL(16:0/16:0/16:0/0:0); CDP-DG(14:1(9Z)/16:1(9Z)); CDP-DG(16:1(9Z)/26:0); CL(14:1(9Z)/16:1(9Z)/16:1(9Z)/26:0); Coenzyme A; Cytidine monophosphate; Cytidine triphosphate; Glycerol 3-phosphate; Glycerone phosphate; Hydrogen Ion; NADP; NADPH; PA(14:1(9Z)/16:1(9Z)); PG(14:1(9Z)/16:1(9Z)); PGP(14:1(9Z)/16:1(9Z)); Palmityl-CoA; Phosphate; Pyrophosphate; Water

Summary:
The biosynthesis of cardiolipin (CL) begins in the endoplasmic reticulum. Glycerone phosphate interacts with an NADPH resulting in the release of NADP and glycerol 3-phosphate. Glycerol 3-phosphate reacts with glycerol-3-phosphate O-acyltransferase resulting in the release of 1-acyl-sn-glycerol 3-phosphate (lysophosphatidic acid or LysoPA). The resulting compound reacts with an acyl-CoA via lysophosphatidate acyltransferase, resulting in the release of a phosphatidic acid (PA or 1,2-diacyl-sn-glycerol 3-phosphate). Phosphatidic acid is transported to the mitochondrial outer membrane. Once in, it gets transported into the mitochondrial inner membrane. The phosphatidic acid reacts with cytidine triphosphate through a phosphatidate cytidyltransferase resulting in the release of a CDP-diacylglycerol (CDP-DG). The resulting compound reacts with a glycerol 3-phosphate through a CDP-diacylglycerol-glycerol-3-phosphate 3-phosphatidyltransferase resulting in the release of cytidine monophosphate and phosphatidylglycerophosphate (PGP). PGP reacts with phosphatidylglycerophosphatase GEP4 resulting in the release of phosphatidylglycerol (PG). PG reacts with a CDP-DG through a cardiolipin synthase resulting in the release of CL and cytidine monophosphate. Cardiolipin remodelling begins with the removal of an acyl chain to form 1-monolysocardiolipin (1-MLCL) via the lipase Cld1p. This is followed by the enzyme Taz1p transferring an acyl chain from a phospholipid (e.g. phosphatidylcholine) to reform cardiolipin.

Pathway: Cardiolipin Biosynthesis CL(14:1(9Z)/16:1(9Z)/16:1(9Z)/26:0) (SMP0010356, PW011214)